Cardiolipin Biosynthesis CL(20:3(11Z,14Z,17Z)/20:3(11Z,14Z,17Z)/22:5(7Z,10Z,13Z,16Z,19Z)/20:4(5Z,8Z,11Z,14Z)) (SMP0248750)

Organism: Homo sapiens
Category: Metabolite Pathway / Metabolic

Description:
Cardiolipin (CL) is an important component of the inner mitochondrial membrane where it constitutes about 20% of the total lipid composition. It is essential for the optimal function of numerous enzymes that are involved in mitochondrial energy metabolism (Wikipedia). Cardiolipin biosynthesis occurs mainly in the mitochondria, but there also exists an alternative synthesis route for CDP-diacylglycerol that takes place in the endoplasmic reticulum. This second route may supplement this pathway. All membrane-localized enzymes are coloured dark green in the image. First, dihydroxyacetone phosphate (or glycerone phosphate) from glycolysis is used by the cytosolic enzyme glycerol-3-phosphate dehydrogenase [NAD(+)] to synthesize sn-glycerol 3-phosphate. Second, the mitochondrial outer membrane enzyme glycerol-3-phosphate acyltransferase esterifies an acyl-group to the sn-1 position of sn-glycerol 3-phosphate to form 1-acyl-sn-glycerol 3-phosphate (lysophosphatidic acid or LPA). Third, the enzyme 1-acyl-sn-glycerol-3-phosphate acyltransferase converts LPA into phosphatidic acid (PA or 1,2-diacyl-sn-glycerol 3-phosphate) by esterifying an acyl-group to the sn-2 position of the glycerol backbone. PA is then transferred to the inner mitochondrial membrane to continue cardiolipin synthesis. Fourth, magnesium-dependent phosphatidate cytidylyltransferase catalyzes the conversion of PA into CDP-diacylglycerol. Fifth, CDP-diacylglycerol--glycerol-3-phosphate 3-phosphatidyltransferase synthesizes phosphatidylglycerophosphate (PGP). Sixth, phosphatidylglycerophosphatase and protein-tyrosine phosphatase dephosphorylates PGP to form phosphatidylglycerol (PG). Last, cardiolipin synthase catalyzes the synthesis of cardiolipin by transferring a phosphatidyl group from a second CDP-diacylglycerol to PG. It requires a divalent metal cation cofactor.

Reactions among these elements:
1. Dihydroxyacetone phosphate + NADH => Glycerol 3-phosphate + NAD; enzyme: Glycerol-3-phosphate dehydrogenase [NAD(+)], cytoplasmic (GPD1)

Proteins:
Glycerol-3-phosphate dehydrogenase [NAD(+)], cytoplasmic (GPD1, P21695); 1-Acyl-sn-glycerol-3-phosphate acyltransferase epsilon (AGPAT5, Q9NUQ2); Phosphatidate cytidylyltransferase 2 (CDS2, O95674); CDP-diacylglycerol--glycerol-3-phosphate 3-phosphatidyltransferase, mitochondrial (PGS1, Q32NB8); Phosphatidylglycerophosphatase and protein-tyrosine phosphatase 1 (PTPMT1, Q8WUK0); Cardiolipin synthase (CRLS1, Q9UJA2); Glycerol-3-phosphate acyltransferase

Genes in the diagram:
GPAM

Metabolites:
CDP-DG(22:5(7Z,10Z,13Z,16Z,19Z)/20:4(5Z,8Z,11Z,14Z)); Coenzyme A; Cytidine monophosphate; Cytidine triphosphate; Dihydroxyacetone phosphate; Eicosatrienoyl-CoA; Glycerol 3-phosphate; Hydrogen Ion; NAD; NADH; PG(16:0/16:0); Phosphate; Pyrophosphate; Water

References:
PMID 16678169, PMID 21173190, PMID 22409430, PMID 18238778, PMID 24549054, PMID 7772607, PMID 14702039, PMID 17974005